One subsystem of AGORA2 Escherichia coli 93 0624, a genome-scale metabolic model of Escherichia coli 93 0624, version 2.01: 28 reactions and 50 genes.

1. alpha-D-mannosyl-3-phosphoglycerate phosphohydrolase
   2-(alpha-D-Mannosyl)-3-phosphoglycerate + H2O ⇌ H+ + 2(alpha-D-Mannosyl)-D-glycerate + phosphate  (cytosol)
   Genes: WP_000213425.1

2. ATP:erythritol 4-phosphotransferase
   ATP + Erythritol ⇌ ADP + D-Erythritol 4-phosphate  (cytosol)
   Genes: WP_000136794.1 or EC930624_RS08145

3. Fructose-2, 6-Bisphosphate 2-Phosphatase, EC 3.1.3.46
   beta-D-fructofuranose 2,6-bisphosphate(4-) + H2O → D-Fructose 6-phosphate + phosphate  (cytosol)
   Genes: EC930624_RS24040

4. ADP:D-fructose-6-phosphate 1-phosphotransferase
   ADP + D-Fructose 6-phosphate ⇌ AMP + D-Fructose 1,6-bisphosphate + H+  (cytosol)
   Genes: WP_001435128.1 or WP_000350260.1 or WP_000621656.1 or EC930624_RS07250 or EC930624_RS02540

5. mannitol-1-phosphate 5-dehydrogenase, EC 1.1.1.17
   D-Mannitol 1-phosphate + NAD+ ⇌ D-Fructose 6-phosphate + H+ + NADH  (cytosol)
   Genes: (WP_000645405.1 or EC930624_RS06495 or WP_071525581.1 or WP_071529661.1) or (WP_000645405.1 or EC930624_RS06495 or WP_071529661.1 or WP_071525581.1)

6. Mannose-6-Phosphate Isomerase, EC 5.3.1.8
   D-Mannose 6-phosphate ⇌ D-Fructose 6-phosphate  (cytosol)
   Genes: EC930624_RS14730 or EC930624_RS10045 or WP_001170701.1

7. sorbitol-6-phosphate dehydrogenase, EC 1.1.1.140
   NAD+ + D-Sorbitol 6-phosphate ⇌ D-Fructose 6-phosphate + H+ + NADH  (cytosol)
   Genes: EC930624_RS03580 or EC930624_RS03580

8. L-fucose isomerase, EC 5.3.1.25
   L-fucose ⇌ L-fuculose  (cytosol)
   Genes: WP_000724173.1 or EC930624_RS04105

9. L-fuculokinase, EC 2.7.1.51
   ATP + L-fuculose → ADP + L-Fuculose 1-phosphate + H+  (cytosol)
   Genes: (WP_000808376.1 or EC930624_RS04110) or WP_001171691.1

10. L-fuculose 1-phosphate aldolase, EC 4.1.2.17
   L-Fuculose 1-phosphate ⇌ Dihydroxyacetone phosphate + (S)-lactaldehyde  (cytosol)
   Genes: EC930624_RS04095 or EC930624_RS06345

11. D-Fructose 1-Phosphate D-Glyceraldehyde-3-Phosphate-Lyase, EC 4.1.2.13
   D-Fructose 1-phosphate ⇌ Dihydroxyacetone phosphate + D-Glyceraldehyde  (cytosol)
   Genes: EC930624_RS04815

12. Rhamnulose-1-phosphate aldolase, EC 4.1.2.19
   L-Rhamnulose 1-phosphate ⇌ Dihydroxyacetone phosphate + (S)-lactaldehyde  (cytosol)
   Genes: WP_001179764.1 or EC930624_RS08015

13. Triokinase, EC 2.7.1.28
   ATP + D-Glyceraldehyde → ADP + Glyceraldehyde 3-phosphate + H+  (cytosol)
   Genes: EC930624_RS24185 or WP_001298991.1

14. Fucokinase, EC 2.7.1.52
   ATP + L-fucose → ADP + L-Fucose 1-phosphate + H+  (cytosol)
   Genes: WP_000091263.1 or EC930624_RS15435

15. Hexokinase (D-Mannose:ATP), EC 2.7.1.1, 2.7.1.7
   ATP + D-Mannose → ADP + H+ + D-Mannose 6-phosphate  (cytosol)

16. Phosphomannomutase, EC 5.4.2.8
   D-Mannose 1-phosphate ⇌ D-Mannose 6-phosphate  (cytosol)
   Genes: EC930624_RS14725

17. Mannose-1-Phosphate Guanylyltransferase (GDP), EC 2.7.7.22
   GDP + H+ + D-Mannose 1-phosphate → GDP-alpha-D-mannose(2-) + phosphate  (cytosol)
   Genes: EC930624_RS14730 or EC930624_RS14730

18. GDP-D-Mannose Dehydratase, EC 4.2.1.47
   GDP-alpha-D-mannose(2-) → GDP-4-dehydro-6-deoxy-alpha-D-mannose(2-) + H2O  (cytosol)
   Genes: WP_000048190.1 or EC930624_RS14750

19. GDP-L-Fucose Synthase, EC 1.1.1.271
   GDP-4-dehydro-6-deoxy-alpha-D-mannose(2-) + H+ + NADPH → GDP-L-fucose(2-) + NADP+  (cytosol)
   Genes: EC930624_RS14745

20. Alpha-galactosidase (EC 3.2.1.22)
   H2O + mannotriose (beta-1,4) ⇌ D-Galactose + Melibiose  (cytosol)
   Genes: EC930624_RS02345

21. mannitol 1 phosphatase
   H2O + D-Mannitol 1-phosphate → D-Mannitol + phosphate  (cytosol)
   Genes: EC930624_RS20435

22. L-rhamnose isomerase, EC 5.3.1.14
   L-Rhamnose ⇌ L-Rhamnulose  (cytosol)
   Genes: (EC930624_RS08020 or WP_001300077.1) or (WP_001300077.1 or EC930624_RS08020)

23. rhamnulokinase, EC 2.7.1.5
   ATP + L-Rhamnulose → ADP + H+ + L-Rhamnulose 1-phosphate  (cytosol)
   Genes: EC930624_RS08025 or WP_000144076.1

24. salicylaldehyde:NAD+ oxidoreductase
   H2O + NAD+ + Salicylaldehyde ⇌ 2 H+ + NADH + Salicylic acid, o-Hydroxybenzoic acid  (cytosol)
   Genes: WP_000799956.1 or WP_001289165.1 or EC930624_RS12215

25. L-sorbose 1-phosphate reductase, EC 1.1.1.-
   NADPH + L-Sorbose 1-phosphate ⇌ NADP+ + D-Sorbitol 6-phosphate  (cytosol)
   Genes: WP_000853221.1

26. xylose isomerase, EC 5.3.1.5
   D-glucose ⇌ D-Fructose  (cytosol)
   Genes: (EC930624_RS12955 or WP_001149592.1) or (EC930624_RS01875 or WP_000790009.1)

27. Hexokinase (D-Fructose:ATP), EC 2.7.1.1, 2.7.1.4
   ATP + D-Fructose → ADP + D-Fructose 6-phosphate + H+  (cytosol)

28. Ketohexokinase, EC 2.7.1.3
   ATP + D-Fructose → ADP + D-Fructose 1-phosphate + H+  (cytosol)
   Genes: EC930624_RS01610

Genes: WP_001435128.1, WP_000350260.1, WP_000621656.1, EC930624_RS07250, EC930624_RS02540, WP_000213425.1, WP_000136794.1, EC930624_RS08145, EC930624_RS04815, EC930624_RS24040, WP_000724173.1, EC930624_RS04105, WP_000808376.1, EC930624_RS04110, WP_001171691.1, EC930624_RS04095, EC930624_RS06345, WP_000091263.1, EC930624_RS15435, EC930624_RS14745, WP_000048190.1, EC930624_RS14750, EC930624_RS01610, WP_000645405.1, EC930624_RS06495, WP_071525581.1, WP_071529661.1, EC930624_RS14730, EC930624_RS10045, WP_001170701.1, EC930624_RS02345, EC930624_RS20435, EC930624_RS14725, EC930624_RS08020, WP_001300077.1, EC930624_RS08025, WP_000144076.1, WP_001179764.1, EC930624_RS08015, EC930624_RS03580, WP_000799956.1, WP_001289165.1, EC930624_RS12215, WP_000853221.1, EC930624_RS24185, WP_001298991.1, EC930624_RS12955, WP_001149592.1, EC930624_RS01875, WP_000790009.1

Subsystem: Fructose and mannose metabolism